Pathway: Propanoate metabolism - Yersinia pestis D182038
KEGG pathway ypx00640
Organism: Yersinia pestis D182038 (Prokaryotes > Bacteria > Enterobacteria > Yersinia)
Projected from a reference pathway through KEGG orthologs, so not all of it need apply to this organism.
Class: Metabolism > Carbohydrate metabolism

[Reactions]
- Propenoyl-CoA <=> 3-Hydroxypropionyl-CoA. 3-Hydroxypropionyl-CoA <=> Propenoyl-CoA + H2O (R03045, EC 4.2.1.17). Catalysed by 3-hydroxyacyl-CoA dehydrogenase / enoyl-CoA hydratase / 3-hydroxybutyryl-CoA epimerase: faoA (YPD8_2537); 3-hydroxyacyl-CoA dehydrogenase / enoyl-CoA hydratase / 3-hydroxybutyryl-CoA epimerase / enoyl-CoA isomerase: fadB (YPD8_3316).
- 3-Oxopropanoate => Acetyl-CoA. 3-Oxopropanoate + CoA + NAD+ <=> Acetyl-CoA + CO2 + NADH + H+ (R00705, EC 1.2.1.18, 1.2.1.27). Catalysed by malonate-semialdehyde dehydrogenase (acetylating) / methylmalonate-semialdehyde dehydrogenase: YPD8_2253.
- 3-Oxopropanoate => Acetyl-CoA. 3-Oxopropanoate + CoA + NADP+ <=> Acetyl-CoA + CO2 + NADPH + H+ (R00706, EC 1.2.1.18). Catalysed by malonate-semialdehyde dehydrogenase (acetylating) / methylmalonate-semialdehyde dehydrogenase: YPD8_2253.
- (Z)-But-2-ene-1,2,3-tricarboxylate <=> (2S,3R)-3-Hydroxybutane-1,2,3-tricarboxylate. (2S,3R)-3-Hydroxybutane-1,2,3-tricarboxylate <=> (Z)-But-2-ene-1,2,3-tricarboxylate + H2O (R04425, EC 4.2.1.99). Catalysed by aconitate hydratase 2 / 2-methylisocitrate dehydratase: acnB (YPD8_2999).
- Propanoyl-CoA <=> Propionyladenylate. Propionyladenylate + CoA <=> AMP + Propanoyl-CoA (R00926, EC 6.2.1.1). Catalysed by acetyl-CoA synthetase: acs (YPD8_0225).
- Propionyladenylate <=> Propanoate. ATP + Propanoate <=> Diphosphate + Propionyladenylate (R01354, EC 6.2.1.1). Catalysed by acetyl-CoA synthetase: acs.
- Propanoyl phosphate <=> Propanoyl-CoA. Propanoyl-CoA + Orthophosphate <=> Propanoyl phosphate + CoA (R00921, EC 2.3.1.8). Catalysed by phosphate acetyltransferase: pta (YPD8_2142).
- 2-Oxobutanoate <=> Propanoyl-CoA. 2-Oxobutanoate + CoA <=> Propanoyl-CoA + Formate (R06987, EC 2.3.1.54). Catalysed by formate C-acetyltransferase: pflB (YPD8_0919).
- Enzyme N6-(dihydrolipoyl)lysine => Enzyme N6-(lipoyl)lysine. Enzyme N6-(dihydrolipoyl)lysine + NAD+ <=> Enzyme N6-(lipoyl)lysine + NADH + H+ (R07618, EC 1.8.1.4). Catalysed by dihydrolipoyl dehydrogenase: YPD8_3453, YPD8_3001.
- Propanoate <=> Propanoyl phosphate. ATP + Propanoate <=> ADP + Propanoyl phosphate (R01353, EC 2.7.2.1). Catalysed by acetate kinase: ackA (YPD8_2143).
- Propenoyl-CoA => Propanoyl-CoA. Propanoyl-CoA + NADP+ <=> Propenoyl-CoA + NADPH + H+ (R00919, EC 1.3.1.-). Catalysed by acrylyl-CoA reductase (NADPH): YPD8_3190.
- beta-Alanine <=> 3-Oxopropanoate. beta-Alanine + 2-Oxoglutarate <=> 3-Oxopropanoate + L-Glutamate (R00908, EC 2.6.1.19). Catalysed by 4-aminobutyrate aminotransferase: goaG (YPD8_2457).
- Acetyl-CoA => Malonyl-CoA. ATP + Acetyl-CoA + HCO3- <=> ADP + Orthophosphate + Malonyl-CoA (R00742, EC 6.4.1.2). Catalysed by acetyl-CoA carboxylase, biotin carboxylase subunit: accC (YPD8_3195); acetyl-CoA carboxylase carboxyl transferase subunit alpha: accA (YPD8_1227); acetyl-CoA carboxylase carboxyl transferase subunit beta: YPD8_2517; acetyl-CoA carboxylase biotin carboxyl carrier protein: accB (YPD8_3194).
- (S)-Methylmalonate semialdehyde => Propanoyl-CoA. (S)-Methylmalonate semialdehyde + CoA + NAD+ <=> Propanoyl-CoA + CO2 + NADH + H+ (R00935, EC 1.2.1.27). Catalysed by malonate-semialdehyde dehydrogenase (acetylating) / methylmalonate-semialdehyde dehydrogenase: YPD8_2253.
- Succinate <=> Succinyl-CoA. ATP + Succinate + CoA <=> ADP + Orthophosphate + Succinyl-CoA (R00405, EC 6.2.1.5). Catalysed by succinyl-CoA synthetase alpha subunit: sucD (YPD8_1158); succinyl-CoA synthetase beta subunit: sucC (YPD8_1159).
- Glycerone phosphate => Methylglyoxal. Glycerone phosphate <=> Methylglyoxal + Orthophosphate (R01016, EC 4.2.3.3). Catalysed by methylglyoxal synthase: mgsA (YPD8_1267).
- Methylglyoxal => Hydroxyacetone. Methylglyoxal + NADPH + H+ <=> Hydroxyacetone + NADP+ (R02528, EC 1.1.1.-). Catalysed by NADP-dependent alcohol dehydrogenase: YPD8_0588.
